Glycine, serine, alanine, and threonine metabolism in Eubacterium rectale ERR1204052
Subsystem of AGORA2 Eubacterium rectale ERR1204052, a genome-scale metabolic model of Eubacterium rectale ERR1204052, version 2.01. It holds 13 reactions and 12 genes.

1. aspartate kinase, irreversible (ASPKi)
   L-aspartate + ATP => 4-Phospho-L-aspartate + ADP  (cytosol)
   Genes: ERR1204052.contigs.RAST.CDS.1181

2. aspartate-semialdehyde dehydrogenase (ASAD), EC 1.2.1.11
   L-Aspartate 4-semialdehyde + NADP+ + phosphate <=> 4-Phospho-L-aspartate + H+ + NADPH  (cytosol)
   Genes: ERR1204052.contigs.RAST.CDS.2393

3. homoserine dehydrogenase (NADH) (HSDx), EC 1.1.1.3
   L-homoserine + NAD+ <=> L-Aspartate 4-semialdehyde + H+ + NADH  (cytosol)
   Genes: ERR1204052.contigs.RAST.CDS.2711

4. homoserine dehydrogenase (NADPH) (HSDy), EC 1.1.1.3
   L-homoserine + NADP+ <=> L-Aspartate 4-semialdehyde + H+ + NADPH  (cytosol)
   Genes: ERR1204052.contigs.RAST.CDS.2711

5. homoserine kinase (HSK), EC 2.7.1.39
   ATP + L-homoserine => ADP + H+ + O-phosphonato-L-homoserine(2-)  (cytosol)
   Genes: ERR1204052.contigs.RAST.CDS.2259

6. Threonine Synthase (THRS), EC 4.2.3.1
   H2O + O-phosphonato-L-homoserine(2-) => phosphate + L-threonine  (cytosol)
   Genes: ERR1204052.contigs.RAST.CDS.3052

7. Threonine aldolase (THRAi)
   L-threonine => Acetaldehyde + Glycine  (cytosol)
   Genes: ERR1204052.contigs.RAST.CDS.2130

8. Glycine Hydroxymethyltransferase, Reversible (GHMT2r), EC 2.1.2.1
   L-serine + 5,6,7,8-Tetrahydrofolate <=> Glycine + H2O + 5,10-Methylenetetrahydrofolate  (cytosol)
   Genes: ERR1204052.contigs.RAST.CDS.126

9. L-Threonine Deaminase (THRD_L), EC 4.3.1.19
   L-threonine => 2-Oxobutanoate + Ammonium  (cytosol)
   Genes: ERR1204052.contigs.RAST.CDS.1978

10. 3-Phospho-D-glycerateNAD+ 2-oxidoreductase (PGCDr), EC 1.1.1.95
   3-Phospho-D-glycerate + NAD+ <=> 3-phosphonatooxypyruvate(3-) + H+ + NADH  (cytosol)
   Genes: ERR1204052.contigs.RAST.CDS.3198 or ERR1204052.contigs.RAST.CDS.1414

11. Phosphoserine Transaminase (PSERT), EC 2.6.1.52
   3-phosphonatooxypyruvate(3-) + L-glutamate => 2-Oxoglutarate + O-Phospho-L-serine  (cytosol)
   Genes: ERR1204052.contigs.RAST.CDS.3197

12. Phosphoserine Phosphatase (L-Serine) (PSP_L), EC 3.1.3.3
   H2O + O-Phospho-L-serine => phosphate + L-serine  (cytosol)
   Genes: ERR1204052.contigs.RAST.CDS.2259

13. sarcosine oxidase (SARCOX), EC 1.5.3.1
   H2O + O2 + Sarcosine => formaldehyde + Glycine + Hydrogen peroxide  (cytosol)
   Genes: unknown gene and ERR1204052.contigs.RAST.CDS.1234

Genes: ERR1204052.contigs.RAST.CDS.2393, ERR1204052.contigs.RAST.CDS.1181, ERR1204052.contigs.RAST.CDS.126, ERR1204052.contigs.RAST.CDS.2711, ERR1204052.contigs.RAST.CDS.2259, ERR1204052.contigs.RAST.CDS.3198, ERR1204052.contigs.RAST.CDS.1414, ERR1204052.contigs.RAST.CDS.3197, ERR1204052.contigs.RAST.CDS.1234, ERR1204052.contigs.RAST.CDS.2130, ERR1204052.contigs.RAST.CDS.1978, ERR1204052.contigs.RAST.CDS.3052